azospira_genomic (mishakula-group/community_sampling): vitamin K-epoxide cycle
Organism: an organism or community that the file does not name
8 reactions and 2 genes.
The model file names no subsystems; reactions are grouped by the subsystem or pathway that their identifiers have in BiGG, VMH, KEGG or MetaCyc, so a group may be only a fragment of its pathway.

- H+0 [oryzae_c] + NADH0 [oryzae_c] + Menaquinone 70 [oryzae_c] + 0.01 oryzae_rxn05747_oryzae_c0_oryzae_c upper bound [fraction_reaction] => NAD0 [oryzae_c] + mql70 [oryzae_c]. quinone reductase (EC 7.1.1.2, 1.6.5.3), encoded by oryzae_NC_016616_1_2000980_2002539 or oryzae_NC_016616_1_2990838_2991374.
- H+0 [oryzae_c] + NADH0 [oryzae_c] + 2-Demethylmenaquinone 80 [oryzae_c] + 0.01 oryzae_rxn08976_oryzae_c0_oryzae_c upper bound [fraction_reaction] => NAD0 [oryzae_c] + 2-Demethylmenaquinol 80 [oryzae_c]. quinone reductase (EC 7.1.1.2, 1.6.5.3), encoded by oryzae_NC_016616_1_2000980_2002539 or oryzae_NC_016616_1_2990838_2991374.
- H+0 [oryzae_c] + NADPH0 [oryzae_c] + Ubiquinone-80 [oryzae_c] + 0.01 oryzae_rxn08977_oryzae_c0_oryzae_c upper bound [fraction_reaction] => NADP0 [oryzae_c] + Ubiquinol-80 [oryzae_c]. quinone reductase (EC 1.6.5.2), encoded by oryzae_NC_016616_1_2990838_2991374.
- H+0 [oryzae_c] + NADPH0 [oryzae_c] + 2-Demethylmenaquinone 80 [oryzae_c] + 0.01 oryzae_rxn08979_oryzae_c0_oryzae_c upper bound [fraction_reaction] => NADP0 [oryzae_c] + 2-Demethylmenaquinol 80 [oryzae_c]. quinone reductase (EC 1.6.5.2), encoded by oryzae_NC_016616_1_2990838_2991374.
- H+0 [oryzae_c] + NADPH0 [oryzae_c] + Menaquinone60 [oryzae_c] + 0.01 oryzae_rxn10995_oryzae_c0_oryzae_c upper bound [fraction_reaction] => NADP0 [oryzae_c] + Menaquinol60 [oryzae_c]. quinone reductase (EC 1.6.5.2), encoded by oryzae_NC_016616_1_2990838_2991374.
- H+0 [oryzae_c] + NADPH0 [oryzae_c] + DMK-60 [oryzae_c] + 0.01 oryzae_rxn36796_oryzae_c0_oryzae_c upper bound [fraction_reaction] => NADP0 [oryzae_c] + DMKH2-60 [oryzae_c]. quinone reductase (EC 1.6.5.2), encoded by oryzae_NC_016616_1_2990838_2991374.
- H+0 [oryzae_c] + NADH0 [oryzae_c] + DMK-60 [oryzae_c] + 0.01 oryzae_rxn36797_oryzae_c0_oryzae_c upper bound [fraction_reaction] => NAD0 [oryzae_c] + DMKH2-60 [oryzae_c]. quinone reductase (EC 1.6.5.2), encoded by oryzae_NC_016616_1_2990838_2991374.
- H+0 [oryzae_c] + NADH0 [oryzae_c] + Menaquinone60 [oryzae_c] + 0.01 oryzae_rxn36810_oryzae_c0_oryzae_c upper bound [fraction_reaction] => NAD0 [oryzae_c] + Menaquinol60 [oryzae_c]. quinone reductase (EC 1.6.5.2), encoded by oryzae_NC_016616_1_2990838_2991374.

Genes: oryzae_NC_016616_1_2000980_2002539, oryzae_NC_016616_1_2990838_2991374